The Consensus Genome-Scale Metabolic Model of Yeast (hongzhonglu/digital_cell_course): Sulfur metabolism
Organism: Saccharomyces cerevisiae S288C
13 reactions and 12 genes.

- hydrogen cyanide + thiosulfate <-> 2 H+ + sulphite + thiocyanate in the mitochondrion. thiosulfate:cyanide sulfurtranserase (EC 2.8.1.1, 2.8.1.-), encoded by TUM1 or RDL1 or RDL2. added after new annotation (PR #142) | MetaNetX ID curated (PR #220) | model.S(606,3687) curated (PR #222)
- H2O + NAD + hypotaurine -> H+ + NADH + taurine in the cytoplasm. hypotaurine:NAD+ oxidoreductase (EC 1.8.1.3), no gene assigned. added after the Biolog update (PR #149); rhea:17385;cysteamine S-phosphate_P Source
- FMNH2 + oxygen + 2-hydroxyethane-1-sulfonate -> FMN + glycolaldehyde + 2 H+ + H2O + sulphite in the cytoplasm. FMNH2-dependent alkanesulfonate monooxygenase (EC 1.14.14.5), no gene assigned. added after the Biolog update (PR #149); rhea:29715;2-hydroxyethane-1-sulfonate_S Source | model.S(601,3793) curated (PR #222)
- 4 H+ + 3 NADPH + sulphite -> 3 H2O + hydrogen sulfide + 3 NADP(+) in the cytoplasm. sulfite reductase (NADPH2) (EC 1.8.1.2), encoded by MET10 and MET5. model.S(601,786) curated (PR #222)
- hydrogen sulfide + 2 oxygen -> H+ + sulphate in the cytoplasm. Hydrogen sulfide oxidation, no gene assigned. added after the Biolog update (PR #149); general sulfur metabolism_S Source
- ADP + H+ + sulphate -> 5'-adenylyl sulfate + phosphate in the cytoplasm. sulfate adenylyltransferase (ADP) (EC 2.7.7.5, 2.7.7.53), encoded by APA1. PMID 2556364.
- 5'-adenylyl sulfate + ATP -> 3'-phospho-5'-adenylyl sulfate + ADP + H+ in the cytoplasm. adenylyl-sulfate kinase (EC 2.7.1.25), encoded by MET14. PMID 1654509.
- 3'-phospho-5'-adenylyl sulfate + TRX1 -> adenosine 3',5'-bismonophosphate + H+ + sulphite + TRX1 disulphide in the cytoplasm. phosphoadenylyl-sulfate reductase (thioredoxin) (EC 1.8.4.8), encoded by (TRX2 and MET16) or (TRX1 and MET16). PMID 2203779. model.S(601,680) curated (PR #222)
- adenosine 3',5'-bismonophosphate + H2O -> AMP + phosphate in the cytoplasm. 3',5'-bisphosphate nucleotidase (EC 3.1.3.7), encoded by MET22. PMID 7809627.
- TRX1 + 3-mercaptopyruvate <-> hydrogen sulfide + pyruvate + TRX1 disulphide in the cytoplasm. 3-mercaptopyruvate sulfurtransferase (EC 2.8.1.2), encoded by TUM1. Sulfur volatiles curation (PR #296)
- H2O + trithionate <-> sulphate + thiosulfate in the cytoplasm. trithionate thiosulfohydrolase (EC 3.12.1.1), no gene assigned. Sulfur volatiles curation (PR #296)
- H2O + L-cysteine <-> ammonium + pyruvate + hydrogen sulfide in the mitochondrion. L-cysteine hydrogen-sulfide-lyase (deaminating; pyruvate-forming) (EC 4.4.1.28), encoded by IRC7. Sulfur volatiles curation (PR #296)
- 2-oxoglutarate + L-cysteine <-> L-glutamate + 3-mercaptopyruvate in the cytoplasm. L-cysteine:2-oxoglutarate aminotransferase (EC 2.6.1.1), no gene assigned. Sulfur volatiles curation (PR #296)

Genes: MET22, MET14, TRX2, MET16, TRX1, APA1, MET10, MET5, TUM1, RDL1, RDL2, IRC7